Latilactobacillus_sakei_ELA214065__testmultiplegenomes_RAST_fbamodel_SEED_model (TheMEMOLab/SalmonMicrobialGenomeAtlas_SMGA), a genome-scale metabolic model of Latilactobacillus sakei: subsystems with one or two reactions
The model file names no subsystems; reactions are grouped by the subsystem or pathway that their identifiers have in BiGG, VMH, KEGG or MetaCyc, so a group may be only a fragment of its pathway.

glycerol-3-phosphate to cytochrome bo oxidase electron transfer
1. sn glycerol 3 phosphate ubiquinone 8 oxidoreductase, EC 1.1.5.3, 1.1.99.5
   Glycerol-3-phosphate + Ubiquinone-8 -> Glycerone-phosphate + Ubiquinol-8  (cytosol_0)
   Genes: Latilactobacillus_sakei_ELA214065__testmultiplegenomes.RAST.CDS.795
2. anaerobic glycerol 3 phosphate dehydrogenase, EC 1.1.5.3, 1.1.99.5
   Glycerol-3-phosphate + 2-Demethylmenaquinone 8 -> Glycerone-phosphate + 2-Demethylmenaquinol 8  (cytosol_0)
   Genes: Latilactobacillus_sakei_ELA214065__testmultiplegenomes.RAST.CDS.795

(aminomethyl)phosphonate degradation
1. diphosphate phosphohydrolase, EC 3.6.1.1
   H2O + PPi -> 2 Phosphate + H+  (cytosol_0)
   Genes: Latilactobacillus_sakei_ELA214065__testmultiplegenomes.RAST.CDS.69

Taurine and hypotaurine metabolism
1. ATP:acetate phosphotransferase, EC 2.7.2.1, 2.7.2.15
   ATP + Acetate <-> ADP + Acetylphosphate  (cytosol_0)
   Genes: Latilactobacillus_sakei_ELA214065__testmultiplegenomes.RAST.CDS.271 or Latilactobacillus_sakei_ELA214065__testmultiplegenomes.RAST.CDS.272 or Latilactobacillus_sakei_ELA214065__testmultiplegenomes.RAST.CDS.1638 or Latilactobacillus_sakei_ELA214065__testmultiplegenomes.RAST.CDS.1302
2. acetyl CoA phosphate acetyltransferase, EC 2.3.1.8
   Phosphate + Acetyl-CoA <-> CoA + Acetylphosphate  (cytosol_0)
   Genes: Latilactobacillus_sakei_ELA214065__testmultiplegenomes.RAST.CDS.1349

Phenylalanine metabolism
1. acetaldehyde:NAD+ oxidoreductase (CoA-acetylating), EC 1.2.1.10
   NAD + CoA + Acetaldehyde <-> NADH + Acetyl-CoA + H+  (cytosol_0)
   Genes: (Latilactobacillus_sakei_ELA214065__testmultiplegenomes.RAST.CDS.776 or Latilactobacillus_sakei_ELA214065__testmultiplegenomes.RAST.CDS.1890 or Latilactobacillus_sakei_ELA214065__testmultiplegenomes.RAST.CDS.618 or Latilactobacillus_sakei_ELA214065__testmultiplegenomes.RAST.CDS.1100 or Latilactobacillus_sakei_ELA214065__testmultiplegenomes.RAST.CDS.235) or Latilactobacillus_sakei_ELA214065__testmultiplegenomes.RAST.CDS.1100
2. L-Phenylalanine:2-oxoglutarate aminotransferase, EC 2.6.1.1, 2.6.1.5, 2.6.1.57
   2-Oxoglutarate + L-Phenylalanine <-> L-Glutamate + Phenylpyruvate  (cytosol_0)
   Genes: Latilactobacillus_sakei_ELA214065__testmultiplegenomes.RAST.CDS.1094 or Latilactobacillus_sakei_ELA214065__testmultiplegenomes.RAST.CDS.1358

Fatty Acid Degradation
1. Acetyl-CoA:acetyl-CoA C-acetyltransferase, EC 2.3.1.9
   2 Acetyl-CoA -> CoA + Acetoacetyl-CoA  (cytosol_0)
   Genes: Latilactobacillus_sakei_ELA214065__testmultiplegenomes.RAST.CDS.1490 or Latilactobacillus_sakei_ELA214065__testmultiplegenomes.RAST.CDS.1490

glycerol degradation I
1. glycerol transport in/out via diffusion reversible
   Glycerol [cytosol_0] <-> Glycerol [extracellular_0]
   Genes: Latilactobacillus_sakei_ELA214065__testmultiplegenomes.RAST.CDS.368 or Latilactobacillus_sakei_ELA214065__testmultiplegenomes.RAST.CDS.1185 or Latilactobacillus_sakei_ELA214065__testmultiplegenomes.RAST.CDS.796

Riboflavin metabolism
1. ATP:riboflavin 5'-phosphotransferase, EC 2.7.1.26
   ATP + Riboflavin <-> ADP + FMN + H+  (cytosol_0)
   Genes: Latilactobacillus_sakei_ELA214065__testmultiplegenomes.RAST.CDS.1250
2. ATP:FMN adenylyltransferase, EC 2.7.7.2
   ATP + FMN -> PPi + FAD  (cytosol_0)
   Genes: Latilactobacillus_sakei_ELA214065__testmultiplegenomes.RAST.CDS.1250

Carbon fixation in photosynthetic organisms
1. Sedoheptulose 1,7-bisphosphate D-glyceraldehyde-3-phosphate-lyase, EC 4.1.2.-, 4.1.2.13
   Sedoheptulose 1,7-bisphosphate <-> Glycerone-phosphate + D-Erythrose4-phosphate  (cytosol_0)
   Genes: Latilactobacillus_sakei_ELA214065__testmultiplegenomes.RAST.CDS.1540
2. D fructose 6 phosphate D erythrose 4 phosphate lyase adding phosphate acetyl phosphate forming, EC 4.1.2.22
   Phosphate + D-fructose-6-phosphate <-> H2O + Acetylphosphate + D-Erythrose4-phosphate  (cytosol_0)
   Genes: Latilactobacillus_sakei_ELA214065__testmultiplegenomes.RAST.CDS.474

1,3-propanediol biosynthesis (engineered)
1. D-glucose transport in via proton symport
   D-Glucose [extracellular_0] + H+ [extracellular_0] -> D-Glucose [cytosol_0] + H+ [cytosol_0]
   Genes: Latilactobacillus_sakei_ELA214065__testmultiplegenomes.RAST.CDS.1216

Carbon fixation pathways in prokaryotes
1. propanoyl CoA NADP plus 2 oxidoreductase, EC 1.3.1.-, 1.3.1.84
   NADPH + Acrylyl-CoA <-> NADP + Propionyl-CoA  (cytosol_0)
   Genes: Latilactobacillus_sakei_ELA214065__testmultiplegenomes.RAST.CDS.1371

superoxide radicals degradation
1. Superoxide:superoxide oxidoreductase, EC 1.15.1.1
   O2 + H2O2 -> 2 H+ + 2 O2-  (cytosol_0)
   Genes: Latilactobacillus_sakei_ELA214065__testmultiplegenomes.RAST.CDS.750

ATP biosynthesis
1. F1 ATPase, EC 3.6.3.14, 7.1.2.2
   ADP [cytosol_0] + Phosphate [cytosol_0] + 4 H+ [extracellular_0] <-> H2O [cytosol_0] + ATP [cytosol_0] + 3 H+ [cytosol_0]
   Genes: Latilactobacillus_sakei_ELA214065__testmultiplegenomes.RAST.CDS.1145 or (Latilactobacillus_sakei_ELA214065__testmultiplegenomes.RAST.CDS.1141 and Latilactobacillus_sakei_ELA214065__testmultiplegenomes.RAST.CDS.1139 and Latilactobacillus_sakei_ELA214065__testmultiplegenomes.RAST.CDS.1142 and Latilactobacillus_sakei_ELA214065__testmultiplegenomes.RAST.CDS.1140 and Latilactobacillus_sakei_ELA214065__testmultiplegenomes.RAST.CDS.1143) or Latilactobacillus_sakei_ELA214065__testmultiplegenomes.RAST.CDS.1146

aerobic respiration I (cytochrome c)
1. dihydronicotinamide adenine dinucleotide coenzyme Q reductase, EC 1.6.5.2, 1.6.5.3, 1.6.5.9
   NADH + H+ + Ubiquinone-8 -> NAD + Ubiquinol-8  (cytosol_0)
   Genes: Latilactobacillus_sakei_ELA214065__testmultiplegenomes.RAST.CDS.1401 or (Latilactobacillus_sakei_ELA214065__testmultiplegenomes.RAST.CDS.1928 or Latilactobacillus_sakei_ELA214065__testmultiplegenomes.RAST.CDS.1036) or Latilactobacillus_sakei_ELA214065__testmultiplegenomes.RAST.CDS.912

sedoheptulose bisphosphate bypass
1. ATP:Sedoheptulose 7-phosphate 1-phosphotransferase, EC 2.7.1.11
   ATP + Sedoheptulose7-phosphate -> ADP + H+ + Sedoheptulose 1,7-bisphosphate  (cytosol_0)
   Genes: Latilactobacillus_sakei_ELA214065__testmultiplegenomes.RAST.CDS.127

pentose phosphate pathway (oxidative branch) I
1. D glucose 6 phosphate NADP plus 1 oxidoreductase, EC 1.1.1.363, 1.1.1.49
   NADP + D-glucose-6-phosphate -> NADPH + H+ + 6-phospho-D-glucono-1-5-lactone  (cytosol_0)
   Genes: Latilactobacillus_sakei_ELA214065__testmultiplegenomes.RAST.CDS.1102

Butanoate metabolism
1. R Butane 2 3 diol NAD plus oxidoreductase, EC 1.1.1.4
   NAD + BDOH <-> NADH + H+ + (-)-acetoin  (cytosol_0)
   Genes: Latilactobacillus_sakei_ELA214065__testmultiplegenomes.RAST.CDS.477
2. S 2 Hydroxy 2 methyl 3 oxobutanoate carboxy lyase, EC 4.1.1.5
   H+ + (2S)-2-hydroxy-2-methyl-3-oxobutanoate -> CO2 + (-)-acetoin  (cytosol_0)
   Genes: Latilactobacillus_sakei_ELA214065__testmultiplegenomes.RAST.CDS.79

methanogenesis from H2 and CO2
1. rxn46184_c0, EC 1.2.7.12
   H2O + Formyl-methanofurans + 2 Oxidizedferredoxin <-> CO2 + H+ + Methanofurans + 2 Reducedferredoxin  (cytosol_0)
   Genes: Latilactobacillus_sakei_ELA214065__testmultiplegenomes.RAST.CDS.657 or Latilactobacillus_sakei_ELA214065__testmultiplegenomes.RAST.CDS.656

Biosynthesis of siderophore group nonribosomal peptides
1. Isochorismate pyruvate-hydrolase, EC 3.3.2.1
   H2O + Isochorismate -> Pyruvate + 2,3-Dihydroxy-2,3-dihydrobenzoate  (cytosol_0)
   Genes: Latilactobacillus_sakei_ELA214065__testmultiplegenomes.RAST.CDS.1654

Nitrogen metabolism
1. carbamate hydro-lyase, EC 3.5.1.110, 4.2.1.104
   2 H+ + Carbamate -> CO2 + NH3  (cytosol_0)
   Genes: unknown gene
2. carbonate hydro lyase carbon dioxide forming, EC 4.2.1.1
   CO2 + H2O -> H+ + H2CO3  (cytosol_0)
   Genes: unknown gene

Inositol phosphate metabolism
1. 1D myo Inositol 1 phosphate phosphohydrolase, EC 3.1.3.25
   H2O + Inositol 1-phosphate -> Phosphate + L-Inositol  (cytosol_0)
   Genes: Latilactobacillus_sakei_ELA214065__testmultiplegenomes.RAST.CDS.173
2. 1D myo Inositol 4 phosphate phosphohydrolase, EC 3.1.3.25
   H2O + Inositol 4-phosphate -> Phosphate + L-Inositol  (cytosol_0)
   Genes: Latilactobacillus_sakei_ELA214065__testmultiplegenomes.RAST.CDS.173

poly(ribitol phosphate) wall teichoic acid biosynthesis I (B. subtilis)
1. UDP N acetyl D mannosamine N acetyl beta D glucosaminyldiphosphoundecaprenol beta 1 4 N acetylmannosaminyltransferase, EC 2.4.1.187
   UDP-N-acetyl-D-mannosamine + Undecaprenyl diphospho N-acetyl-glucosamine <-> UDP + N-Acetyl-beta-D-mannosaminyl-1,4-N-acetyl-D- glucosaminyldiphosphoundecaprenol  (cytosol_0)
   Genes: Latilactobacillus_sakei_ELA214065__testmultiplegenomes.RAST.CDS.1584

Phosphonate and phosphinate metabolism
1. 2-Phosphonoacetaldehyde phosphonohydrolase, EC 3.11.1.1
   H2O + Phosphonoacetaldehyde -> Phosphate + H+ + Acetaldehyde  (cytosol_0)
   Genes: Latilactobacillus_sakei_ELA214065__testmultiplegenomes.RAST.CDS.275

Synthesis and degradation of ketone bodies
1. acetyl CoA acetoacetyl CoA C acetyltransferase thioester hydrolysing carboxymethyl forming, EC 2.3.3.10, 4.1.3.5
   H2O + Acetyl-CoA + Acetoacetyl-CoA -> CoA + H+ + HMG-CoA  (cytosol_0)
   Genes: Latilactobacillus_sakei_ELA214065__testmultiplegenomes.RAST.CDS.1488

Lipoic acid metabolism
1. ATP:lipoate adenylyltransferase, EC 2.7.7.63
   ATP + Lipoate -> PPi + Lipoyl-AMP  (cytosol_0)
   Genes: Latilactobacillus_sakei_ELA214065__testmultiplegenomes.RAST.CDS.784
2. ATP:lipoate adenylyltransferase, EC 2.7.7.63
   ATP + (R)-Lipoic acid -> PPi + Lipoyl-AMP  (cytosol_0)
   Genes: Latilactobacillus_sakei_ELA214065__testmultiplegenomes.RAST.CDS.784

Biotin metabolism
1. Biotin:CoA ligase (AMP-forming), EC 6.2.1.11, 6.3.4.10, 6.3.4.11
   ATP + BIOT -> PPi + Biotinyl-5-AMP  (cytosol_0)
   Genes: Latilactobacillus_sakei_ELA214065__testmultiplegenomes.RAST.CDS.1242
2. Biotinyl-5'-AMP:apo-[carboxylase] ligase (AMP-forming), EC 6.3.4.10, 6.3.4.11, 6.3.4.15
   Biotinyl-5-AMP + Apo-[carboxylase] <-> AMP + H+ + Holo-[carboxylase]  (cytosol_0)
   Genes: Latilactobacillus_sakei_ELA214065__testmultiplegenomes.RAST.CDS.1242

Lysine degradation
1. 6-Amino-2-oxohexanoate cyclation
   2-Oxo-6-aminocaproate -> H2O + H+ + delta1-Piperideine-2-carboxylate  (cytosol_0)
   Genes: unknown gene

rubber biosynthesis
1. Farnesyl diphosphate Isopentenyl diphosphate farnesyl cistransferase, EC 2.5.1.-
   Isopentenyldiphosphate + Farnesyldiphosphate -> PPi + H+ + trans,trans,cis-Geranylgeranyl diphosphate  (cytosol_0)
   Genes: Latilactobacillus_sakei_ELA214065__testmultiplegenomes.RAST.CDS.1268

glycerol degradation V
1. Phosphoenolpyruvate:glycerone phosphotransferase, EC 2.7.1.121
   Phosphoenolpyruvate + Glycerone <-> Pyruvate + Glycerone-phosphate  (cytosol_0)
   Genes: Latilactobacillus_sakei_ELA214065__testmultiplegenomes.RAST.CDS.1468

heterolactic fermentation
1. rxn11040, EC 1.1.1.343, 1.1.1.44
   NAD + 6-Phospho-D-gluconate -> NADH + CO2 + D-Ribulose5-phosphate  (cytosol_0)
   Genes: Latilactobacillus_sakei_ELA214065__testmultiplegenomes.RAST.CDS.482 or Latilactobacillus_sakei_ELA214065__testmultiplegenomes.RAST.CDS.1391

D-Alanine metabolism
1. alanine racemase, EC 5.1.1.1
   L-Alanine <-> D-Alanine  (cytosol_0)
   Genes: Latilactobacillus_sakei_ELA214065__testmultiplegenomes.RAST.CDS.324 or Latilactobacillus_sakei_ELA214065__testmultiplegenomes.RAST.CDS.1727
2. D-AlanineD-Alanine ligase (ADP-forming), EC 6.3.2.4
   ATP + 2 D-Alanine -> ADP + Phosphate + H+ + Ala-Ala  (cytosol_0)
   Genes: Latilactobacillus_sakei_ELA214065__testmultiplegenomes.RAST.CDS.1775

Valine, leucine and isoleucine biosynthesis
1. 2-Oxo-4-methyl-3-carboxypentanoate decarboxylation
   H+ + 2-isopropyl-3-oxosuccinate -> CO2 + 4MOP  (cytosol_0)
   Genes: unknown gene
2. pyruvate 2 oxobutanoate acetaldehydetransferase decarboxylating, EC 2.2.1.6
   Pyruvate + H+ + 2-Oxobutyrate -> CO2 + 2-Aceto-2-hydroxybutanoate  (cytosol_0)
   Genes: Latilactobacillus_sakei_ELA214065__testmultiplegenomes.RAST.CDS.80

Tryptophan metabolism
1. rxn02989
   2-Amino-3-carboxymuconate semialdehyde -> H2O + Quinolinate  (cytosol_0)
   Genes: unknown gene

Sulfur metabolism
1. adenosine 3 5 bisphosphate sulfite oxidized thioredoxin oxidoreductase 3 phosphoadenosine 5 phosphosulfate forming, EC 1.8.4.8
   3-phosphoadenylylsulfate + trdrd -> Adenosine 3-5-bisphosphate + H+ + Sulfite + trdox  (cytosol_0)
   Genes: Latilactobacillus_sakei_ELA214065__testmultiplegenomes.RAST.CDS.1837 or Latilactobacillus_sakei_ELA214065__testmultiplegenomes.RAST.CDS.1115

enterobacterial common antigen biosynthesis
1. UDP N acetyl D glucosamine undecaprenyl phosphate N acetyl D glucosamine phosphotransferase, EC 2.7.8.33
   UDP-N-acetylglucosamine + Undecaprenylphosphate <-> UMP + Undecaprenyl diphospho N-acetyl-glucosamine  (cytosol_0)
   Genes: Latilactobacillus_sakei_ELA214065__testmultiplegenomes.RAST.CDS.672

Valine, leucine and isoleucine degradation
1. acetyl CoA propanoyl CoA 2 C acetyltransferase, EC 2.3.1.16, 2.3.1.9
   Acetyl-CoA + Propionyl-CoA <-> CoA + 2-Methylacetoacetyl-CoA  (cytosol_0)
   Genes: Latilactobacillus_sakei_ELA214065__testmultiplegenomes.RAST.CDS.1490

Benzoate degradation
1. 4-Carboxymuconolactone carboxy-lyase, EC 4.1.1.44
   H+ + 4-Carboxymuconolactone -> CO2 + 3-oxoadipate-enol-lactone  (cytosol_0)
   Genes: Latilactobacillus_sakei_ELA214065__testmultiplegenomes.RAST.CDS.1202

9-decynoate biosynthesis
1. acyl-[acyl-carrier-protein] synthetase  (n-C10:0), EC 6.2.1.20
   ATP + Decanoate + ACP -> PPi + AMP + H+ + Decanoyl-ACP  (cytosol_0)
   Genes: Latilactobacillus_sakei_ELA214065__testmultiplegenomes.RAST.CDS.846 or Latilactobacillus_sakei_ELA214065__testmultiplegenomes.RAST.CDS.343

thiamine diphosphate biosynthesis I (E. coli)
1. thiamin phosphate synthase, EC 2.5.1.3
   2 H+ + 4-Amino-2-methyl-5-diphosphomethylpyrimidine + (2R,5Z)-4-methyl-5-[2-(phosphonatooxy)ethylidene]-2,5-dihydro-1,3-thiazole-2-carboxylate -> CO2 + PPi + Thiamine phosphate  (cytosol_0)
   Genes: Latilactobacillus_sakei_ELA214065__testmultiplegenomes.RAST.CDS.1768

base-degraded thiamine salvage
1. 4-amino-5-aminomethyl-2-methylpyrimidine aminohydrolase, EC 3.5.99.2
   H2O + H+ + (4-amino-2-methylpyrimidin-5-yl)methanaminium <-> NH3 + Toxopyrimidine  (cytosol_0)
   Genes: Latilactobacillus_sakei_ELA214065__testmultiplegenomes.RAST.CDS.188

L-lysine degradation VII
1. RXN-8243
   H2O2 + 2-Oxo-6-aminocaproate -> H2O + CO2 + 5-Aminopentanoate  (cytosol_0)
   Genes: unknown gene

prenylated FMNH2 biosynthesis
1. rxn46694_c0, EC 2.5.1.129
   FMNH2 + DMAP <-> Phosphate + 3,3,4,5-tetramethyl-7-[(2S,3S,4R)-2,3,4-trihydroxy-5-(phosphonatooxy)pentyl]-2,3-dihydro-1H,7H-naphtho[1,8-fg]pteridine-9,11(8H,10H)-dione  (cytosol_0)
   Genes: Latilactobacillus_sakei_ELA214065__testmultiplegenomes.RAST.CDS.578

pyruvate fermentation to acetate and lactate I
1. pyruvate:NAD+ 2-oxidoreductase (CoA-acetylating), EC 1.2.1.-, 1.2.1.M10, 1.2.4.1
   NAD + CoA + Pyruvate -> NADH + CO2 + Acetyl-CoA  (cytosol_0)
   Genes: Latilactobacillus_sakei_ELA214065__testmultiplegenomes.RAST.CDS.178 or Latilactobacillus_sakei_ELA214065__testmultiplegenomes.RAST.CDS.177 or Latilactobacillus_sakei_ELA214065__testmultiplegenomes.RAST.CDS.175 or Latilactobacillus_sakei_ELA214065__testmultiplegenomes.RAST.CDS.176

arsenic detoxification (yeast)
1. arsenite:proton antiport
   H+ [extracellular_0] + Arsenite [cytosol_0] <-> H+ [cytosol_0] + Arsenite [extracellular_0]
   Genes: Latilactobacillus_sakei_ELA214065__testmultiplegenomes.RAST.CDS.1927

iron reduction and absorption
1. Fe2 plus NAD plus oxidoreductase, EC 1.16.1.7
   NAD + 2 Fe2+ + H+ <-> 2 fe3 + NADH  (cytosol_0)
   Genes: unknown gene

long-chain fatty acid activation
1. acyl coenzyme A ligase, EC 6.2.1.3
   ATP + CoA + Myristic acid -> Myristoyl-CoA + PPi + H+ + AMP  (cytosol_0)
   Genes: unknown gene

Lipid A-core biosynthesis (E. coli K-12)
1. heptosyltransferase I (LPS core synthesis), EC 2.4.-.-
   ADP-L-glycero-D-manno-heptose + 3 H+ + kdo2-lipid a -> heptosyl-kdo2-lipidA + ADP  (cytosol_0)
   Genes: unknown gene
2. heptosyltransferase II (LPS core synthesis), EC 2.-.-.-
   ADP-L-glycero-D-manno-heptose + heptosyl-kdo2-lipidA -> heptosyl-heptosyl-kdo2-lipidA + ADP  (cytosol_0)
   Genes: unknown gene

Vitamin B6 metabolism
1. Pyridoxal 5 phosphate synthase
   Glyceraldehyde3-phosphate + L-Glutamine + D-Ribulose5-phosphate -> L-Glutamate + 3 H2O + Phosphate + Pyridoxal phosphate + H+  (cytosol_0)
   Genes: unknown gene